AGORA2 Prevotella melaninogenica ATCC 25845: Cholesterol metabolism
Organism: Prevotella melaninogenica ATCC 25845
4 reactions and 3 genes.
Reactions are grouped by the subsystem they have in other AGORA2 strains.

1. Dimethylallyltranstransferase (DMATT), EC 2.5.1.1
   Dimethylallyl diphosphate + Isopentenyl diphosphate -> Geranyl diphosphate + Diphosphate  (cytoplasm)
   Genes: (g.2241.peg.1182 or g.2241.peg.1887) and (g.2241.peg.1182 or g.2241.peg.1887) and (g.2241.peg.1182 or g.2241.peg.1887) and unknown gene
   Rhea 22411; KEGG R01658; MetaNetX MNXR97512

2. Geranyltranstransferase (GRTT), EC 2.5.1.10
   Geranyl diphosphate + Isopentenyl diphosphate -> Farnesyl diphosphate + Diphosphate  (cytoplasm)
   Genes: ((g.2241.peg.1182 or g.2241.peg.1887) and unknown gene and (g.2241.peg.1887 or g.2241.peg.1182) and (g.2241.peg.1182 or g.2241.peg.1887)) or g.2241.peg.1182 or g.2241.peg.1887
   Rhea 19364; KEGG R02003; MetaNetX MNXR99634

3. Farnesyltranstransferase (FRTT), EC 2.5.1.29
   Farnesyl diphosphate + Isopentenyl diphosphate -> 2-trans,6-trans,10-trans-geranylgeranyl diphosphate(3-) + Diphosphate  (cytoplasm)
   Genes: g.2241.peg.1887 or g.2241.peg.1182
   MetaNetX MNXR55435

4. Farnesyltranstransferase (Trans, Trans, Cis-Geranylgeranyl Diphosphate-Generating) (FT), EC 2.5.1.-
   Farnesyl diphosphate + Isopentenyl diphosphate -> Diphosphate + trans,trans,cis-Geranylgeranyl diphosphate  (cytoplasm)
   Genes: g.2241.peg.134
   MetaNetX MNXR99666